Cardiolipin Biosynthesis CL(11:0/11:0/18:0/20:0) (SMP0606335)

Organism: Rattus norvegicus
Category: Metabolite Pathway / Metabolic
Propagated by homology from SMP0182610

Description:
Cardiolipin (CL) is an important component of the inner mitochondrial membrane where it constitutes about 20% of the total lipid composition. It is essential for the optimal function of numerous enzymes that are involved in mitochondrial energy metabolism (Wikipedia). Cardiolipin biosynthesis occurs mainly in the mitochondria, but there also exists an alternative synthesis route for CDP-diacylglycerol that takes place in the endoplasmic reticulum. This second route may supplement this pathway. All membrane-localized enzymes are coloured dark green in the image. First, dihydroxyacetone phosphate (or glycerone phosphate) from glycolysis is used by the cytosolic enzyme glycerol-3-phosphate dehydrogenase [NAD(+)] to synthesize sn-glycerol 3-phosphate. Second, the mitochondrial outer membrane enzyme glycerol-3-phosphate acyltransferase esterifies an acyl-group to the sn-1 position of sn-glycerol 3-phosphate to form 1-acyl-sn-glycerol 3-phosphate (lysophosphatidic acid or LPA). Third, the enzyme 1-acyl-sn-glycerol-3-phosphate acyltransferase converts LPA into phosphatidic acid (PA or 1,2-diacyl-sn-glycerol 3-phosphate) by esterifying an acyl-group to the sn-2 position of the glycerol backbone. PA is then transferred to the inner mitochondrial membrane to continue cardiolipin synthesis. Fourth, magnesium-dependent phosphatidate cytidylyltransferase catalyzes the conversion of PA into CDP-diacylglycerol. Fifth, CDP-diacylglycerol--glycerol-3-phosphate 3-phosphatidyltransferase synthesizes phosphatidylglycerophosphate (PGP). Sixth, phosphatidylglycerophosphatase and protein-tyrosine phosphatase dephosphorylates PGP to form phosphatidylglycerol (PG). Last, cardiolipin synthase catalyzes the synthesis of cardiolipin by transferring a phosphatidyl group from a second CDP-diacylglycerol to PG. It requires a divalent metal cation cofactor.

References:
PMID 15057822, PMID 22673903, PMID 15489334, PMID 15632090